Taurine and hypotaurine metabolism in an organism or community that the file does not name
Subsystem of model_Cauris2020 (icakin/Candidas), a genome-scale metabolic model of an organism or community that the file does not name. It holds 4 reactions and 5 genes.

reaction | equation | compartment | EC | gene rule | PMID
R00243__cyto: L-Glutamate + NAD+ + H2O <=> 2-Oxoglutarate + Ammonia + NADH + H+ | C00003_NAD+ + C00025_L-Glutamate + C00001 <-> C00014_Ammonia + C00026_2-Oxoglutarate + C00004_NADH + C00080_H+ | cytoplasmic | 1.4.1.2, 1.4.1.3, 1.4.1.14 | CJI97_004256 | -
R00893__cyto: L-Cysteine + Oxygen <=> 3-Sulfino-L-alanine | C00097_L-Cysteine + C00007_Oxygen <-> C00606_3-Sulfino-L-alanine | cytoplasmic | 1.13.11.20 | CJI97_003777 | -
R02466__cyto: 3-Sulfino-L-alanine <=> Hypotaurine + CO2 | C00606_3-Sulfino-L-alanine <-> C00519_Hypotaurine + C00011 | cytoplasmic | 4.1.1.15, 4.1.1.29 | CJI97_001719 or CJI97_002919 or CJI97_001592 | -
R01682__cyto: L-Cysteate <=> Taurine + CO2 | C00506_L-Cysteate <-> C00245_Taurine + C00011 | cytoplasmic | 4.1.1.15, 4.1.1.29 | CJI97_001592 or CJI97_001719 or CJI97_002919 | -

Genes: CJI97_004256, CJI97_003777, CJI97_001592, CJI97_001719, CJI97_002919